mandelate degradation I in an organism or community that the file does not name
Subsystem of Coproplasma_stercoravium_corn_gapFilled_adapted (ParkinsonLab/Chicken_microbiome), a genome-scale metabolic model of an organism or community that the file does not name. It holds 11 reactions and 1 gene.

1. 4-hydroxybenzaldehyde:NAD+ oxidoreductase (rxn00957_c0), EC 1.2.1.28
   H2O + NAD + p-Hydroxybenzaldehyde <=> 2 H+ + NADH + 4-Hydroxybenzoate  (cytosol)
   Genes: k141_1588_1097_2374

2. 4-Hydroxybenzaldehyde:NADP+ oxidoreductase (rxn00958_c0), EC 1.2.1.7
   H2O + NADP + p-Hydroxybenzaldehyde <=> 2 H+ + NADPH + 4-Hydroxybenzoate  (cytosol)
   Genes: k141_1588_1097_2374

3. Benzaldehyde:NAD+ oxidoreductase (rxn01032_c0), EC 1.2.1.28
   H2O + NAD + Benzaldehyde <=> 2 H+ + NADH + Benzoate  (cytosol)
   Genes: k141_1588_1097_2374

4. benzaldehyde:NADP+ oxidoreductase (rxn01033_c0), EC 1.2.1.7
   H2O + NADP + Benzaldehyde <=> 2 H+ + NADPH + Benzoate  (cytosol)
   Genes: k141_1588_1097_2374

5. p-Methylbenzaldehyde:NADP+ oxidoreductase (rxn03601_c0), EC 1.2.1.7
   H2O + NADP + p-Tolualdehyde <=> 2 H+ + NADPH + Toluate  (cytosol)
   Genes: k141_1588_1097_2374

6. Benzaldehyde dehydrogenase (rxn12782_c0), EC 1.2.1.7
   H2O + NAD + p-Tolualdehyde <=> 2 H+ + NADH + Toluate  (cytosol)
   Genes: k141_1588_1097_2374

7. rxn03934 (rxn03934_c0), EC 1.2.1.7
   H2O + NADP + o-Tolualdehyde <=> 2 H+ + NADPH + o-Toluate  (cytosol)
   Genes: k141_1588_1097_2374

8. rxn03935 (rxn03935_c0), EC 1.2.1.7
   H2O + NADP + m-Tolualdehyde <=> 2 H+ + NADPH + m-toluate  (cytosol)
   Genes: k141_1588_1097_2374

9. Benzaldehyde dehydrogenase (rxn12781_c0), EC 1.2.1.7
   H2O + NAD + m-Tolualdehyde <=> 2 H+ + NADH + m-toluate  (cytosol)
   Genes: k141_1588_1097_2374

10. 3-hydroxybenzaldehyde:NADP+ oxidoreductase (rxn07481_c0), EC 1.2.1.7
   H2O + NADP + 3-Hydroxybenzaldehyde <=> 2 H+ + NADPH + 3-Hydroxybenzoate  (cytosol)
   Genes: k141_1588_1097_2374

11. 3-hydroxybenzaldehyde:NAD+ oxidoreductase (rxn07482_c0), EC 1.2.1.28
   H2O + NAD + 3-Hydroxybenzaldehyde <=> 2 H+ + NADH + 3-Hydroxybenzoate  (cytosol)
   Genes: k141_1588_1097_2374